One subsystem of Model Exported from COBRA Toolbox (hongzhonglu/yeast_GEM_multi_omics_analysis), a genome-scale metabolic model of Saccharomyces cerevisiae S288C: 9 reactions.

reaction | equation | compartment | EC | gene rule | PMID
lipid pseudoreaction - merge | lipid backbone + lipid chain → lipid | cytoplasm | - | - | -
biomass pseudoreaction | 55.3 ATP + 55.3 H2O + lipid + protein + carbohydrate + RNA + DNA + cofactor + ion → 55.3 ADP + biomass + 55.3 H+ + 55.3 phosphate | cytoplasm | - | - | -
non-growth associated maintenance reaction | ATP + H2O → ADP + H+ + phosphate | cytoplasm | - | - | -
protein pseudoreaction | 0.527012 Ala-tRNA(Ala) + 0.184592 Arg-tRNA(Arg) + 0.11682 Asn-tRNA(Asn) + 0.341731 Asp-tRNA(Asp) + 0.00758126 Cys-tRNA(Cys) + 0.12107 Gln-tRNA(Gln) + 0.34667 Glu-tRNA(Glu) + 0.333575 Gly-tRNA(Gly) + 0.0761572 His-tRNA(His) + 0.22135 Ile-tRNA(Ile) + 0.340467 Leu-tRNA(Leu) + 0.328751 Lys-tRNA(Lys) + 0.0582379 Met-tRNA(Met) + 0.153808 Phe-tRNA(Phe) + 0.189187 Pro-tRNA(Pro) + 0.212964 Ser-tRNA(Ser) + 0.219857 Thr-tRNA(Thr) + 0.0326224 Trp-tRNA(Trp) + 0.117165 Tyr-tRNA(Tyr) + 0.30394 Val-tRNA(Val) → 0.527012 tRNA(Ala) + 0.184592 tRNA(Arg) + 0.11682 tRNA(Asn) + 0.341731 tRNA(Asp) + 0.00758126 tRNA(Cys) + 0.12107 tRNA(Gln) + 0.34667 tRNA(Glu) + 0.333575 tRNA(Gly) + 0.0761572 tRNA(His) + 0.22135 tRNA(Ile) + 0.340467 tRNA(Leu) + 0.328751 tRNA(Lys) + 0.0582379 tRNA(Met) + 0.153808 tRNA(Phe) + 0.189187 tRNA(Pro) + 0.212964 tRNA(Ser) + 0.219857 tRNA(Thr) + 0.0326224 tRNA(Trp) + 0.117165 tRNA(Tyr) + 0.30394 tRNA(Val) + protein | cytoplasm | - | - | -
carbohydrate pseudoreaction | 0.748515 (1->3)-beta-D-glucan + 0.250092 (1->6)-beta-D-glucan + 0.361415 glycogen + 0.71094 mannan + 0.138276 trehalose → carbohydrate | cytoplasm | - | - | -
RNA pseudoreaction | 0.0445348 AMP + 0.0432762 CMP + 0.0445348 GMP + 0.0579921 UMP → RNA | cytoplasm | - | - | -
DNA pseudoreaction | 0.0036 dAMP + 0.0024 dCMP + 0.0024 dGMP + 0.0036 dTMP → DNA | cytoplasm | - | - | -
cofactor pseudoreaction | 0.00019 CoA + 1e-05 FAD + 0.00265 NAD + 0.00015 NADH + 0.00057 NADP(+) + 0.0027 NADPH + 0.00099 riboflavin + 1.2e-06 TDP + 6.34e-05 THF + 1e-06 heme a → cofactor | cytoplasm | - | - | -
ion pseudoreaction | 3.04e-05 iron(2+) + 0.00363 potassium + 0.00397 sodium + 0.02 sulphate + 0.00129 chloride + 0.00273 Mn(2+) + 0.000748 Zn(2+) + 0.000217 Ca(2+) + 0.00124254 Mg(2+) + 0.000659 Cu2(+) → ion | cytoplasm | - | - | -

Subsystem: Growth